Steroid metabolism in Citrobacter freundii GTC 09479
Subsystem of AGORA2 Citrobacter freundii GTC 09479, a genome-scale metabolic model of Citrobacter freundii GTC 09479, version 2.01. It holds 5 reactions and 10 genes.

reaction | equation | compartment | EC | gene rule | PMID
ACCOACORAT: Acetyl-CoA:cortisol O-acetyltransferase | Acetyl-CoA + cortisol ⇌ Coenzyme A + Hydrocortisone acetate | cytosol | - | cysE [WP_003024160.1] | -
CE5166OR: 3alpha,7alpha,24-trihydroxy-5beta-cholestanoyl-CoA oxidoreductase (NAD) | 25(S)-trihydroxycoprostanoyl-CoA + Nicotinamide adenine dinucleotide ⇌ 3a,7a-Dihydroxy-5b-24-oxocholestanoyl-CoA + proton + Nicotinamide adenine dinucleotide - reduced | cytosol | - | JMV71_RS12295 [WP_003843687.1] or H262_RS13240 or H262_RS15785 or H262_RS21195 | -
DOCTNKI: 11-Deoxycorticosterone ketol-isomerase | 11-deoxycorticosterone ⇌ 20-Hydroxy-3-oxopregn-4-en-21-al | cytosol | - | fucI [WP_003034050.1] or H262_RS06635 | -
ERGTLOR: ergosterol:NADP+ D24(241)-oxidoreductase | Ergosterol + Nicotinamide adenine dinucleotide phosphate ⇌ Ergosta-5,7,22,24,(28)-tetraen-3beta-ol + proton + Nicotinamide adenine dinucleotide phosphate - reduced | cytosol | - | WP_003847784.1 | -
STS1: Steryl-Sulfatase | 3beta-hydroxyandrost-5-en-17-one 3-sulfate(1-) + Water → 3beta-hydroxyandrost-5-en-17-one + proton + sulfate | cytosol | 3.1.6.2 | JMV71_RS00060 [WP_003844439.1] or H262_RS17020 | -

Genes: cysE, JMV71_RS12295, H262_RS13240, H262_RS15785, H262_RS21195, fucI, H262_RS06635, WP_003847784.1, JMV71_RS00060, H262_RS17020